One subsystem of OGlcnModel (HelgeMonsson/MasterThesis), a genome-scale metabolic model of Escherichia coli str. K-12 substr. MG1655: 52 reactions and 103 genes.
The model file names no subsystems; reactions are grouped by the subsystem or pathway that their identifiers have in BiGG, VMH, KEGG or MetaCyc, so a group may be only a fragment of its pathway.

1. ATP synthase (four protons for one ATP) (periplasm), EC 3.6.3.14
   ADP [cytosol] + 4 H+ [periplasm] + Phosphate [cytosol] <=> ATP [cytosol] + H2O [cytosol] + 3 H+ [cytosol]
   Genes: (atpI and atpC and atpG and atpH and atpA and atpD and atpB and atpF and atpE) or (atpC and atpG and atpH and atpA and atpD and atpB and atpF and atpE)

2. Gamma-butyrobetainyl-CoA: carnitine CoA transferase, EC 2.8.3.21
   Gamma-butyrobetainyl-CoA + L-Carnitine <=> L-Carnitinyl-CoA + Gamma-butyrobetaine  (cytosol)
   Genes: caiB

3. Carnitine-CoA racemase, EC 5.1.1
   L-Carnitinyl-CoA <=> D-carnitinyl-CoA  (cytosol)
   Genes: caiD

4. Crotonobetainyl-CoA: carnitine CoA transferase, EC 2.8.3.21
   L-Carnitine + Crotonobetainyl-CoA <=> L-Carnitinyl-CoA + Crotonobetaine  (cytosol)
   Genes: caiB

5. Carnityl-CoA dehydratse, EC 4.2.1.149
   L-Carnitinyl-CoA <=> Crotonobetainyl-CoA + H2O  (cytosol)
   Genes: caiD

6. Crotonobetaine-CoA Ligase
   ATP + Coenzyme A + Crotonobetaine => ADP + Crotonobetainyl-CoA + Phosphate  (cytosol)
   Genes: caiC

7. Carnitine-CoA Ligase
   ATP + Coenzyme A + L-Carnitine => ADP + L-Carnitinyl-CoA + Phosphate  (cytosol)
   Genes: caiC

8. D-Carnitine-CoA Ligase
   ATP + Coenzyme A + D-Carnitine => ADP + D-carnitinyl-CoA + Phosphate  (cytosol)
   Genes: caiC

9. Cytochrome oxidase bd (ubiquinol-8: 2 protons) (periplasm)
   2 H+ [cytosol] + 0.5 O2 [cytosol] + Ubiquinol-8 [cytosol] => H2O [cytosol] + 2 H+ [periplasm] + Ubiquinone-8 [cytosol]
   Genes: (appC and appB) or (cydB and cydA and cydX)

10. Cytochrome oxidase bo3 (ubiquinol-8: 4 protons) (periplasm)
   4 H+ [cytosol] + 0.5 O2 [cytosol] + Ubiquinol-8 [cytosol] => H2O [cytosol] + 4 H+ [periplasm] + Ubiquinone-8 [cytosol]
   Genes: cyoA and cyoB and cyoD and cyoC

11. Formate dehydrogenase (quinone-8) (periplasm)
   Formate [periplasm] + 2 H+ [cytosol] + Ubiquinone-8 [cytosol] => CO2 [periplasm] + H+ [periplasm] + Ubiquinol-8 [cytosol]
   Genes: (fdoH and fdoG and fdoI) or (fdnG and fdnI and fdnH)

12. Glycerol-3-phosphate dehydrogenase (ubiquinone-8)
   Glycerol 3-phosphate + Ubiquinone-8 => Dihydroxyacetone phosphate + Ubiquinol-8  (cytosol)
   Genes: (glpC and glpB and glpA) or glpD

13. Glucose dehydrogenase (ubiquinone-8 as acceptor) (periplasm)
   D-Glucose [periplasm] + H2O [periplasm] + Ubiquinone-8 [cytosol] => D-Gluconate [periplasm] + H+ [periplasm] + Ubiquinol-8 [cytosol]
   Genes: gcd or yliI

14. Hydrogenase (ubiquinone-8: 2 protons) (periplasm)
   Hydrogen [cytosol] + 2 H+ [cytosol] + Ubiquinone-8 [cytosol] => 2 H+ [periplasm] + Ubiquinol-8 [cytosol]
   Genes: (hyaB and hyaC and hyaA) or (hybC and hybO and hybA and hybB) or (hycD and hycC and hycB and hycF and hycE and hycG)

15. D-lactate dehydrogenase
   D-Lactate + Ubiquinone-8 => Pyruvate + Ubiquinol-8  (cytosol)
   Genes: dld

16. Pyruvate oxidase
   H2O + Pyruvate + Ubiquinone-8 => Acetate + CO2 + Ubiquinol-8  (cytosol)
   Genes: poxB

17. L-Lactate dehydrogenase (ubiquinone), EC 1.1.2.3
   L-Lactate + Ubiquinone-8 => Pyruvate + Ubiquinol-8  (cytosol)
   Genes: (ykgG and ykgE and ykgF) or lldD

18. NADH dehydrogenase (ubiquinone-8 & 3 protons) (periplasm), EC 1.6.5.3
   4 H+ [cytosol] + Nicotinamide adenine dinucleotide - reduced [cytosol] + Ubiquinone-8 [cytosol] => 3 H+ [periplasm] + Nicotinamide adenine dinucleotide [cytosol] + Ubiquinol-8 [cytosol]
   Genes: nuoK and nuoM and nuoF and nuoH and nuoL and nuoA and nuoN and nuoB and nuoG and nuoI and nuoC and nuoJ and nuoE

19. NADH dehydrogenase (ubiquinone-8 )
   H+ + Nicotinamide adenine dinucleotide - reduced + Ubiquinone-8 => Nicotinamide adenine dinucleotide + Ubiquinol-8  (cytosol)
   Genes: ndh or kefF or yieF or wrbA

20. NADPH Quinone Reductase (Ubiquinone-8)
   H+ + Nicotinamide adenine dinucleotide phosphate - reduced + Ubiquinone-8 => Nicotinamide adenine dinucleotide phosphate + Ubiquinol-8  (cytosol)
   Genes: mdaB

21. NAD transhydrogenase, EC 1.6.1.1, 1.6.1.2, 1.6.1.3
   Nicotinamide adenine dinucleotide + Nicotinamide adenine dinucleotide phosphate - reduced => Nicotinamide adenine dinucleotide - reduced + Nicotinamide adenine dinucleotide phosphate  (cytosol)
   Genes: sthA

22. Nitrate reductase (Ubiquinol-8) (periplasm)
   2 H+ [cytosol] + Nitrate [cytosol] + Ubiquinol-8 [cytosol] => H2O [cytosol] + 2 H+ [periplasm] + Nitrite [cytosol] + Ubiquinone-8 [cytosol]
   Genes: (narY and narZ and narW and narV) or (narG and narI and narJ and narH)

23. Nitrite Reductase (NADH), EC 1.7.1.15, 1.7.1.4
   5 H+ + 3 Nicotinamide adenine dinucleotide - reduced + Nitrite => 2 H2O + 3 Nicotinamide adenine dinucleotide + Ammonium  (cytosol)
   Genes: nirD and nirB

24. Polyphosphate kinase
   ATP + Phosphate => ADP + Diphosphate  (cytosol)
   Genes: ppk

25. Polyphosphate kinase
   ATP + Diphosphate => ADP + Inorganic triphosphate  (cytosol)
   Genes: ppk

26. Quinol monooxygenase (Ubiquinol-8)
   2 O2 + Ubiquinol-8 => 2 H+ + 2 Superoxide anion + Ubiquinone-8  (cytosol)
   Genes: ygiN

27. Succinate dehydrogenase (irreversible)
   Ubiquinone-8 + Succinate => Fumarate + Ubiquinol-8  (cytosol)
   Genes: sdhC and sdhD and sdhA and sdhB

28. NAD(P) transhydrogenase (periplasm), EC 1.6.1.1
   2 H+ [periplasm] + Nicotinamide adenine dinucleotide - reduced [cytosol] + Nicotinamide adenine dinucleotide phosphate [cytosol] => 2 H+ [cytosol] + Nicotinamide adenine dinucleotide [cytosol] + Nicotinamide adenine dinucleotide phosphate - reduced [cytosol]
   Genes: pntB and pntA

29. Thioredoxin reductase (NADPH), EC 1.6.4.5, 1.8.1.9
   H+ + Nicotinamide adenine dinucleotide phosphate - reduced + Oxidized thioredoxin => Nicotinamide adenine dinucleotide phosphate + Reduced thioredoxin  (cytosol)
   Genes: (trxB and trxA) or (trxC and trxB)

30. Cytochrome oxidase bd (menaquinol-8: 2 protons) (periplasm)
   2 H+ [cytosol] + Menaquinol 8 [cytosol] + 0.5 O2 [cytosol] => H2O [cytosol] + 2 H+ [periplasm] + Menaquinone 8 [cytosol]
   Genes: appC and appB

31. Formate Dehydrogenase (menaquinone-8) (periplasm)
   Formate [periplasm] + 2 H+ [cytosol] + Menaquinone 8 [cytosol] => CO2 [periplasm] + H+ [periplasm] + Menaquinol 8 [cytosol]
   Genes: (fdnG and fdnI and fdnH) or (fdoH and fdoG and fdoI)

32. Dimethyl sulfoxide reductase (Menaquinol 8)
   Dimethyl sulfoxide + Menaquinol 8 => Dimethyl sulfide + H2O + Menaquinone 8  (cytosol)
   Genes: (ynfG and ynfH and ynfF and ynfE) or (dmsB and dmsC and dmsA)

33. Glycerol-3-phosphate dehydrogenase (menaquinone-8)
   Glycerol 3-phosphate + Menaquinone 8 => Dihydroxyacetone phosphate + Menaquinol 8  (cytosol)
   Genes: glpC and glpB and glpA

34. Dimethyl sulfoxide reductase (Menaquinol 8) (periplasm)
   Dimethyl sulfoxide [periplasm] + Menaquinol 8 [cytosol] => Dimethyl sulfide [periplasm] + H2O [periplasm] + Menaquinone 8 [cytosol]
   Genes: torZ and torY

35. Hydrogenase (menaquinone8: 2 protons) (periplasm)
   Hydrogen [cytosol] + 2 H+ [cytosol] + Menaquinone 8 [cytosol] => 2 H+ [periplasm] + Menaquinol 8 [cytosol]
   Genes: (hyaB and hyaC and hyaA) or (hybC and hybO and hybA and hybB)

36. Nitrate reductase (Menaquinol-8) (periplasm)
   2 H+ [cytosol] + Menaquinol 8 [cytosol] + Nitrate [cytosol] => H2O [cytosol] + 2 H+ [periplasm] + Menaquinone 8 [cytosol] + Nitrite [cytosol]
   Genes: (narY and narZ and narW and narV) or (narG and narI and narJ and narH)

37. L-Lactate dehydrogenase (menaquinone), EC 1.1.2.3
   L-Lactate + Menaquinone 8 => Menaquinol 8 + Pyruvate  (cytosol)
   Genes: (ykgE and ykgG and ykgF) or lldD

38. Quinol monooxygenase (menaquinol 8)
   Menaquinol 8 + 2 O2 => 2 H+ + Menaquinone 8 + 2 Superoxide anion  (cytosol)
   Genes: ygiN

39. NADH dehydrogenase (menaquinone-8 & 0 protons)
   H+ + Menaquinone 8 + Nicotinamide adenine dinucleotide - reduced => Menaquinol 8 + Nicotinamide adenine dinucleotide  (cytosol)
   Genes: ndh or yieF or kefF or wrbA

40. Trimethylamine N-oxide reductase (menaquinol 8)
   H+ + Menaquinol 8 + Trimethylamine N-oxide => H2O + Menaquinone 8 + Trimethylamine  (cytosol)
   Genes: (dmsB and dmsC and dmsA) or (ynfG and ynfH and ynfF and ynfE)

41. NADH dehydrogenase (menaquinone-8 & 3 protons) (periplasm), EC 1.6.5.3
   4 H+ [cytosol] + Menaquinone 8 [cytosol] + Nicotinamide adenine dinucleotide - reduced [cytosol] => 3 H+ [periplasm] + Menaquinol 8 [cytosol] + Nicotinamide adenine dinucleotide [cytosol]
   Genes: nuoK and nuoM and nuoF and nuoH and nuoL and nuoA and nuoN and nuoB and nuoG and nuoI and nuoC and nuoJ and nuoE

42. Trimethylamine N-oxide reductase (menaquinol 8) (periplasm)
   H+ [periplasm] + Menaquinol 8 [cytosol] + Trimethylamine N-oxide [periplasm] => H2O [periplasm] + Menaquinone 8 [cytosol] + Trimethylamine [periplasm]
   Genes: (torA and torC) or (torZ and torY)

43. NADPH Quinone Reductase (Menaquinone-8)
   H+ + Menaquinone 8 + Nicotinamide adenine dinucleotide phosphate - reduced => Menaquinol 8 + Nicotinamide adenine dinucleotide phosphate  (cytosol)
   Genes: mdaB

44. Dimethyl sulfoxide reductase (Demethylmenaquinol 8)
   2-Demethylmenaquinol 8 + Dimethyl sulfoxide => 2-Demethylmenaquinone 8 + Dimethyl sulfide + H2O  (cytosol)
   Genes: dmsB and dmsC and dmsA

45. Glycerol-3-phosphate dehydrogenase (demethylmenaquinone-8), EC 1.1.99.5
   2-Demethylmenaquinone 8 + Glycerol 3-phosphate => 2-Demethylmenaquinol 8 + Dihydroxyacetone phosphate  (cytosol)
   Genes: glpC and glpB and glpA

46. Dimethyl sulfoxide reductase (Demethylmenaquinol 8) (periplasm)
   2-Demethylmenaquinol 8 [cytosol] + Dimethyl sulfoxide [periplasm] => 2-Demethylmenaquinone 8 [cytosol] + Dimethyl sulfide [periplasm] + H2O [periplasm]
   Genes: torZ and torY

47. Hydrogenase (Demethylmenaquinone-8: 2 protons) (periplasm), EC 1.18.99.1
   2-Demethylmenaquinone 8 [cytosol] + Hydrogen [cytosol] + 2 H+ [cytosol] => 2-Demethylmenaquinol 8 [cytosol] + 2 H+ [periplasm]
   Genes: (hyaB and hyaC and hyaA) or (hybC and hybO and hybA and hybB)

48. Trimethylamine N-oxide reductase (demethylmenaquinol 8)
   2-Demethylmenaquinol 8 + H+ + Trimethylamine N-oxide => 2-Demethylmenaquinone 8 + H2O + Trimethylamine  (cytosol)
   Genes: dmsB and dmsC and dmsA

49. NADH dehydrogenase (demethylmenaquinone-8 & 3 protons) (periplasm), EC 1.6.5.3
   2-Demethylmenaquinone 8 [cytosol] + 4 H+ [cytosol] + Nicotinamide adenine dinucleotide - reduced [cytosol] => 2-Demethylmenaquinol 8 [cytosol] + 3 H+ [periplasm] + Nicotinamide adenine dinucleotide [cytosol]
   Genes: nuoK and nuoM and nuoF and nuoH and nuoL and nuoA and nuoN and nuoB and nuoG and nuoI and nuoC and nuoJ and nuoE

50. Trimethylamine N-oxide reductase (demethylmenaquinol 8) (periplasm)
   2-Demethylmenaquinol 8 [cytosol] + H+ [periplasm] + Trimethylamine N-oxide [periplasm] => 2-Demethylmenaquinone 8 [cytosol] + H2O [periplasm] + Trimethylamine [periplasm]
   Genes: (torA and torC) or (torZ and torY)

51. NADH dehydrogenase (demethylmenaquinone-8 & 0 protons)
   2-Demethylmenaquinone 8 + H+ + Nicotinamide adenine dinucleotide - reduced => 2-Demethylmenaquinol 8 + Nicotinamide adenine dinucleotide  (cytosol)
   Genes: ndh or wrbA or kefF or yieF

52. NADPH Quinone Reductase (2-Demethylmenaquinone-8)
   2-Demethylmenaquinone 8 + H+ + Nicotinamide adenine dinucleotide phosphate - reduced => 2-Demethylmenaquinol 8 + Nicotinamide adenine dinucleotide phosphate  (cytosol)
   Genes: mdaB

Subsystem: Oxidative Phosphorylation